AGORA2 Escherichia coli EC1845, a genome-scale metabolic model of Escherichia coli EC1845: subsystems with one or two reactions

1. Salicylate hydroxylase (EC 1.14.13.1)
   1-Hydroxy-2-naphthoate + 2 proton + Nicotinamide adenine dinucleotide - reduced + O2 → 1,2-Naphthalenediol + Carbon dioxide + Water + Nicotinamide adenine dinucleotide  (cytosol)
   Genes: WP_000170147.1
2. salicylate,NADH:oxygen oxidoreductase (1-hydroxylating, decarboxylating), EC 1.14.13.1
   proton + Nicotinamide adenine dinucleotide - reduced + O2 + Salicylic acid, o-Hydroxybenzoic acid → Catechol + Carbon dioxide + Water + Nicotinamide adenine dinucleotide  (cytosol)
   Genes: WP_000170147.1
Subsystem: Polycyclic aromatic hydrocarbon degradation

1. 2-Isopentenyl-diphosphate:ATP delta2-isopentenyltransferase
   ATP + Dimethylallyl diphosphate + proton ⇌ Isopentenyladenosine-5-triphosphate + Diphosphate  (cytosol)
   Genes: WP_000764731.1 or ECEC1845_RS06670
2. 2-Isopentenyl-diphosphate:ADP delta2-isopentenyltransferase
   ADP + Dimethylallyl diphosphate + proton ⇌ Isopnetenyladenosine-5-diphosphate + Diphosphate  (cytosol)
   Genes: WP_000764731.1 or ECEC1845_RS06670
Subsystem: Zeatin biosynthesis

1. (3S)-3-Hydroxyacyl-CoA:NAD+ oxidoreductase
   (Hydroxymethylphenyl)succinyl-CoA + Nicotinamide adenine dinucleotide ⇌ Benzoylsuccinyl-CoA + proton + Nicotinamide adenine dinucleotide - reduced  (cytosol)
   Genes: ECEC1845_RS10865 or ECEC1845_RS03225
2. 4-Carboxymethyl-4-methylbut-2-en-1,4-olide methylmutase
   4-Methylmuconolactone ⇌ 3-Methylmuconolactone  (cytosol)
   Genes: WP_001295318.1
Subsystem: Toluene degradation

1. 3-Hydroxypropionyl-CoA hydro-lyase
   3-hydroxypropanoyl-CoA(4-) ⇌ Water + acryloyl-CoA(4-)  (cytosol)
   Genes: (ECEC1845_RS10865 or ECEC1845_RS03225) or (ECEC1845_RS14015 or WP_001069467.1)
Subsystem: Carbon fixation pathways in prokaryotes

1. 2-Aminobut-2-enoate aminohydrolase (spontaneous)
   2-Aminobut-2-enoate + Water ⇌ 2-Oxobutanoate + Ammonium  (cytosol)
   Genes: ECEC1845_RS13585
Subsystem: Glycine, serine and threonine metabolism

1. biuret amidohydrolase
   Biuret + Water ⇌ Allophanate + Ammonium  (cytosol)
   Genes: ECEC1845_RS06200 or WP_000114984.1
2. Biuret amidohydrolase
   Biuret + Water + proton ⇌ Carbon dioxide + Ammonium + Urea  (cytosol)
   Genes: WP_000114984.1 or ECEC1845_RS06200
Subsystem: Atrazine degradation

1. Benzamide diffusion extracellular to periplasm
   Benzamide [extracellular space] ⇌ Benzamide [periplasm]
Subsystem: Transport, extracellular

1. (3S)-citryl-CoA oxaloacetate-lyase (acetyl-CoA-forming)
   (3S)-Citryl-CoA ⇌ Acetyl-CoA + proton + Oxaloacetate  (cytosol)
   Genes: WP_000478717.1 or ECEC1845_RS18530
Subsystem: C5-branched dibasic acid metabolism

1. Cytochrome c peroxidase, EC 1.11.1.5
   2 Ferrocytochrome C + Hydrogen peroxide + 2 proton → 2 Ferricytochrome c + 2 Water  (cytosol)
   Genes: WP_000784815.1
2. Inorganic Diphosphatase, EC 3.6.1.1
   Water + Diphosphate → proton + 2 hydrogenphosphate  (cytosol)
   Genes: ECEC1845_RS01275 or WP_000055075.1
Subsystem: Oxidative phosphorylation

1. 3alpha,7alpha,24-trihydroxy-5beta-cholestanoyl-CoA oxidoreductase (NAD)
   25(S)-trihydroxycoprostanoyl-CoA + Nicotinamide adenine dinucleotide ⇌ 3a,7a-Dihydroxy-5b-24-oxocholestanoyl-CoA + proton + Nicotinamide adenine dinucleotide - reduced  (cytosol)
   Genes: ECEC1845_RS03225 or ECEC1845_RS10865
2. 11-Deoxycorticosterone ketol-isomerase
   11-deoxycorticosterone ⇌ 20-Hydroxy-3-oxopregn-4-en-21-al  (cytosol)
   Genes: WP_001033899.1 or ECEC1845_RS08520
Subsystem: Steroid metabolism

1. isochorismatase, EC 3.3.2.1
   Water + Isochorismate → 2,3-Dihydro-2,3-dihydroxybenzoate + Pyruvate  (cytosol)
   Genes: ECEC1845_RS22045 or WP_000891621.1
2. 2,3-dihydro-2,3-dihydroxybenzoate dehydrogenase, EC 1.3.1.28
   2,3-Dihydro-2,3-dihydroxybenzoate + Nicotinamide adenine dinucleotide ⇌ 2,3-Dihydroxybenzoate + proton + Nicotinamide adenine dinucleotide - reduced  (cytosol)
   Genes: ECEC1845_RS22040
Subsystem: Biosynthesis of siderophore group nonribosomal peptides

1. CDP-4-dehydro-3,6-dideoxy-D-glucose:NAD+ 3-oxydoreductase
   CDP-4-dehydro-3-6-dideoxy-D-glucose + Water + Nicotinamide adenine dinucleotide ⇌ CDP-4-dehydro-6-deoxy-D-glucose + proton + Nicotinamide adenine dinucleotide - reduced  (cytosol)
   Genes: WP_000643340.1 or WP_000667043.1
2. CDP-4-dehydro-3,6-dideoxy-D-glucose:NADP+ 3-oxydoreductase
   CDP-4-dehydro-3-6-dideoxy-D-glucose + Water + Nicotinamide adenine dinucleotide phosphate ⇌ CDP-4-dehydro-6-deoxy-D-glucose + proton + Nicotinamide adenine dinucleotide phosphate - reduced  (cytosol)
   Genes: WP_000643340.1 or WP_000667043.1
Subsystem: Polyketide sugar unit biosynthesis

1. 2,3-Dimethylmalate pyruvate-lyase
   2,3-Dimethylmalate ⇌ Propionate + Pyruvate  (cytosol)
   Genes: WP_000640002.1
Subsystem: Nicotine degradation

1. (Gibberellin-9),2-oxoglutarate:oxygen oxidoreductase (3beta-hydroxylating)
   2-Oxoglutarate + Gibberellin A9 + O2 ⇌ Carbon dioxide + Gibberellin A4 + Succinate  (cytosol)
   Genes: WP_000004024.1
2. (Gibberellin-20),2-oxoglutarate:oxygen oxidoreductase (3beta-hydroxylating)
   2-Oxoglutarate + Gibberellin 20 + O2 → Carbon dioxide + Gibberellin 1 + Succinate  (cytosol)
   Genes: WP_000004024.1
Subsystem: Diterpenoid biosynthesis

1. B-galactosidase (Lactulose)
   Water + Lactulose → D-Fructose + D-Galactose  (cytosol)
   Genes: 1005540.3.365_12.peg or 1005540.3.3740_12.peg
Subsystem: Heparan sulfate degradation

1. glutamyl-tRNA reductase, EC 1.2.1.70
   L-Glutamyl-tRNA(Glu) + proton + Nicotinamide adenine dinucleotide phosphate - reduced → L-Glutamate 1-semialdehyde + Nicotinamide adenine dinucleotide phosphate + tRNA (Glu)  (cytosol)
   Genes: WP_001299679.1 or ECEC1845_RS17535
2. Glutamyl-tRNA synthetase, EC 6.1.1.17
   ATP + L-glutamate + tRNA (Glu) → AMP + L-Glutamyl-tRNA(Glu) + Diphosphate  (cytosol)
   Genes: ECEC1845_RS10295
Subsystem: tRNA Charging

1. Beta-Galactosidase, EC 3.2.1.23
   gibberellin A1(1-) + Water → GA2 + D-Galactose  (cytosol)
   Genes: ECEC1845_RS23175 or WP_000177947.1
Subsystem: Glycosphingolipid metabolism

1. Glutathione Peroxidase, EC 1.11.1.9
   5(S)-HPETE(1-) + 2 Reduced glutathione → 5(S)-HETE + Oxidized glutathione + Water  (cytosol)
   Genes: WP_001154193.1 or ECEC1845_RS14715
Subsystem: Arachidonic acid metabolism

1. Propanoyl Coenzyme A C-Acyltransferase cytosolic
   3a,7a-Dihydroxy-5b-24-oxocholestanoyl-CoA + Coenzyme A → chenodeoxycholoyl coenzyme a + Propanoyl-CoA  (cytosol)
   Genes: ECEC1845_RS23185 or WP_001301800.1
2. Alcohol Dehydrogenase Bile Acid Biosynthesis
   Nicotinamide adenine dinucleotide + 5beta-cholestane-3alpha,7alpha,26-triol ⇌ proton + Nicotinamide adenine dinucleotide - reduced + 3alpha,7alpha-dihydroxy-5beta-cholestan-26-al  (cytosol)
   Genes: ECEC1845_RS23260 or ECEC1845_RS16100 or ECEC1845_RS17390 or ECEC1845_RS04640 or ECEC1845_RS01110
Subsystem: Bile acid synthesis

1. [Protein]-L-serine epimerase
   Protein serine ⇌ [Protein]-D-serine  (cytosol)
   Genes: ECEC1845_RS02605 or WP_000201819.1
2. ATP:protein-L-histidine N(pi)-phosphotransferase
   ATP + Protein histidine → ADP + proton + Protein N-pros-phosphohistidine  (cytosol)
   Genes: ECEC1845_RS06970 or WP_000095707.1 or ECEC1845_RS11075
Subsystem: Histone phosphorylation

1. cis-2-Methyl-5-isopropylhexa-2,5-dienal dehydrogenase
   cis-2-Methyl-5-isopropylhexa-2,5-dienal + Water + Nicotinamide adenine dinucleotide ⇌ cis-2-Methyl-5-isopropylhexa-2,5-dienoic acid + 2 proton + Nicotinamide adenine dinucleotide - reduced  (cytosol)
   Genes: WP_000799956.1 or ECEC1845_RS05570
2. trans-2-Methyl-5-isopropylhexa-2,5-dienal dehydrogenase
   Water + Nicotinamide adenine dinucleotide + trans-2-Methyl-5-isopropylhexa-2,5-dienal ⇌ 2 proton + Nicotinamide adenine dinucleotide - reduced + trans-2-Methyl-5-isopropylhexa-2,5-dienoic acid  (cytosol)
   Genes: ECEC1845_RS05570 or WP_000799956.1
Subsystem: Limonene and pinene degradation

1. Ornithine racemase
   Ornithine ⇌ D-ornithinium(1+)  (cytosol)
   Genes: ECEC1845_RS10865 or ECEC1845_RS03225
Subsystem: D-Arginine and D-ornithine metabolism

1. (Z)-phenylacetaldehyde-oxime hydro-lyase
   (Z)-Phenylacetaldehyde oxime ⇌ Benzyl cyanide + Water  (cytosol)
   Genes: ECEC1845_RS17595 or ECEC1845_RS02130
Subsystem: Cyanoamino acid metabolism

1. (R)-Pantetheine Amidohydrolase, EC 3.5.1.92
   Water + pantetheine → cysteaminium + (R)-Pantothenate  (cytosol)
   Genes: ECEC1845_RS14555 or WP_000368529.1
2. ATP:Pantothenate 4-Phosphotransferase, EC 2.7.1.33
   N-[(R)-pantothenoyl]-L-cysteinate + ATP ⇌ N-((R)-4-Phosphopantothenoyl)-L-cysteine + ADP + proton  (cytosol)
   Genes: ECEC1845_RS02590
Subsystem: CoA catabolism

1. RE1944, EC 2.3.1.65
   ATP + Lipoate ⇌ lipoyl-AMP(1-) + Diphosphate  (cytosol)
   Genes: ECEC1845_RS32940
Subsystem: Lipoate metabolism

1. (R)-reticuline:NADP+ oxidoreductase
   1,2-Dehydroreticulinium + Nicotinamide adenine dinucleotide phosphate - reduced ⇌ Nicotinamide adenine dinucleotide phosphate + (R)-Reticuline  (cytosol)
   Genes: ECEC1845_RS05045 or WP_001143832.1
2. S-Adenosyl-L-methionine:unsaturated-phospholipid methyltransferase
   S-Adenosyl-L-methionine + Phospholipid olefinic fatty acid ⇌ S-Adenosyl-L-homocysteine + proton + Phospholipid methylene fatty acid  (cytosol)
   Genes: ECEC1845_RS03280
Subsystem: Isoquinoline alkaloid biosynthesis

1. Sedoheptulose 1,7-bisphosphate 1-phosphohydrolase
   Water + Sedoheptulose 1,7-bisphosphate → hydrogenphosphate + Sedoheptulose 7-phosphate  (cytosol)
   Genes: ECEC1845_RS12790
Subsystem: Carbon fixation in photosynthetic organisms

1. Se-Adenosylselenohomocysteine Hydrolase, EC 3.3.1.1
   Water + Se-Adenosylselenohomocysteine → Adenosine + Selenohomocysteine  (cytosol)
   Genes: WP_000891621.1
2. Selenophosphate Synthase, EC 2.7.9.3
   ATP + Water + Selenide → AMP + hydrogenphosphate + Selenophosphate  (cytosol)
   Genes: ECEC1845_RS14455 or (WP_001302096.1 or WP_000371930.1)
Subsystem: Selenoamino acid metabolism